One subsystem of AGORA2 Fusobacterium ulcerans ATCC 49185, a genome-scale metabolic model of Fusobacterium ulcerans ATCC 49185, version 2.01: 5 reactions and 5 genes.

1. Coproporphyrinogen Oxidase (O2 Required), EC 1.3.3.3
   Coproporphyrinogen III + 2 H+ + O2 => 2 CO2 + 2 H2O + Protoporphyrinogen IX  (cytosol)
   Genes: 469617.3.peg.372

2. glutamate-1-semialdehyde aminotransferase, EC 5.4.3.8
   L-Glutamate 1-semialdehyde <=> 5-Amino-4-oxopentanoate  (cytosol)
   Genes: 469617.3.peg.2894

3. Porphobilinogen Synthase, EC 4.2.1.24
   2 5-Amino-4-oxopentanoate => 2 H2O + H+ + Porphobilinogen  (cytosol)
   Genes: 469617.3.peg.2895

4. Hydroxymethylbilane Synthase, EC 2.5.1.61, 4.3.1.8
   H2O + 4 Porphobilinogen => Hydroxymethylbilane + 4 Ammonium  (cytosol)
   Genes: 469617.3.peg.2897

5. Uroporphyrinogen-Iii Synthase, EC 4.2.1.75
   Hydroxymethylbilane => H2O + Uroporphyrinogen III  (cytosol)
   Genes: 469617.3.peg.2896

Genes: 469617.3.peg.372, 469617.3.peg.2894, 469617.3.peg.2897, 469617.3.peg.2895, 469617.3.peg.2896

Subsystem: Heme synthesis